NT5052 (franciscozorrilla/melanie_screen_GEMs): Methionine Metabolism
Organism: an organism or community that the file does not name
17 reactions and 13 genes.
The model file names no subsystems; reactions are grouped by the subsystem or pathway that their identifiers have in BiGG, VMH, KEGG or MetaCyc, so a group may be only a fragment of its pathway.

reaction | equation | compartment | EC | gene rule | PMID
Homoserine O trans acetylase | Acetyl-CoA + L-Homoserine <=> CoA + O Acetyl L homoserine | cytosol | 2.3.1.31 | NZ_JADNLF010000013_1_34 or NZ_JADNLF010000016_1_35 | -
O acetylhomoserine  thiol  lyase | Hydrogen sulfide + O Acetyl L homoserine => Acetate + H+ + L-Homocysteine | cytosol | 2.5.1.49 | NZ_JADNLF010000010_1_112 or NZ_JADNLF010000013_1_34 | -
Cystathionine beta synthase | L-Homocysteine + L-Serine => L-Cystathionine + H2O | cytosol | 4.2.1.22 | - | -
Cystathionine b-lyase | L-Cystathionine + H2O => L-Homocysteine + Ammonium + Pyruvate | cytosol | 4.4.1.8 | NZ_JADNLF010000002_1_147 or NZ_JADNLF010000003_1_199 | -
Methionine synthase | 5-Methyltetrahydrofolate + L-Homocysteine => H+ + L-Methionine + 5,6,7,8-Tetrahydrofolate | cytosol | 2.1.1.13 | NZ_JADNLF010000013_1_49 | -
Methionine adenosyltransferase | ATP + H2O + L-Methionine => S-Adenosyl-L-methionine + Phosphate + Diphosphate | cytosol | 2.5.1.6 | NZ_JADNLF010000001_1_137 | -
Cytosine 5 methyltransferase | S-Adenosyl-L-methionine + Cytosine <=> S-Adenosyl-L-homocysteine + H+ + 5-Methylcytosine | cytosol | 2.1.1.37 | NZ_JADNLF010000001_1_298 | -
S-adenosylhomocysteine nucleosidase | S-Adenosyl-L-homocysteine + H2O => Adenine + S-Ribosyl-L-homocysteine | cytosol | 3.2.2.9 | NZ_JADNLF010000001_1_236 | -
S-ribosylhomocysteine cleavage enzyme | S-Ribosyl-L-homocysteine => 4,5-dihydroxy-2,3-pentanedione + L-Homocysteine | cytosol | 4.4.1.21 | NZ_JADNLF010000001_1_237 | -
4,5-dihydroxy-2,3-pentanedione cyclization (spontaneous) | 4,5-dihydroxy-2,3-pentanedione => H2O + 4-hydroxy-5-methyl-3(2H)-furanone | cytosol | - | none (spontaneous) | -
METS | 5-Methyltetrahydrofolate + L-Homocysteine => L-Methionine + 5,6,7,8-Tetrahydrofolate | cytosol | 2.1.1.13 | NZ_JADNLF010000013_1_49 | -
Methionine oxidation (spontaneous) | Hydrogen peroxide + L-Methionine => H2O + L-Methionine Sulfoxide | cytosol | - | none (spontaneous) | -
L-methionine-S-oxide reductase | L-Methionine Sulfoxide + Reduced thioredoxin => H2O + L-Methionine + Oxidized thioredoxin | cytosol | 1.8.4.14 | NZ_JADNLF010000004_1_248 or NZ_JADNLF010000007_1_34 or NZ_JADNLF010000010_1_124 or (NZ_JADNLF010000004_1_248 and NZ_JADNLF010000010_1_124) or (NZ_JADNLF010000007_1_34 and NZ_JADNLF010000010_1_124) | -
Methionine oxidation 2 (spontaneous) | Hydrogen peroxide + L-Methionine => H2O + L-methionine-R-sulfoxide | cytosol | - | none (spontaneous) | -
L-methionine-R-sulfoxide reductase | L-methionine-R-sulfoxide + Reduced thioredoxin => H2O + L-Methionine + Oxidized thioredoxin | cytosol | 1.8.4.14 | NZ_JADNLF010000004_1_248 or NZ_JADNLF010000007_1_34 or NZ_JADNLF010000010_1_124 | -
Homoserine O-succinyltransferase | L-Homoserine + Succinyl-CoA => CoA + O-Succinyl-L-homoserine | cytosol | 2.3.1.46 | NZ_JADNLF010000016_1_35 | -
O-succinylhomoserine lyase (H2S) | Hydrogen sulfide + O-Succinyl-L-homoserine => H+ + L-Homocysteine + Succinate | cytosol | 2.5.1.48 | NZ_JADNLF010000013_1_34 | -